Flavonoid, isoflavonoid, and polyphenol metabolism in Escherichia coli 2845350
Subsystem of AGORA2 Escherichia coli 2845350, a genome-scale metabolic model of Escherichia coli 2845350, version 2.01. It holds 23 reactions and 21 genes.

1. S-Adenosyl-L-methionine:zymosterol C-methyltransferase (AMZMT)
   S-Adenosyl-L-methionine + zymosterol <=> S-Adenosyl-L-homocysteine + Fecosterol + H+  (cytosol)
   Genes: EC2845350_RS16590 or WP_000816241.1

2. S-Adenosyl-L-methionine: Cycloartenol Methyltransferase (CARTNLMT)
   S-Adenosyl-L-methionine + Cycloartenol <=> 24-Methylenecycloartanol + S-Adenosyl-L-homocysteine + H+  (cytosol)
   Genes: WP_000816241.1 or EC2845350_RS16590

3. S-Adenosyl-L-methionine:cytochrome-c-L-lysine N6-methyltransferase (CCLYSMT)
   Protein N6,N6-dimethyl-L-lysine + S-Adenosyl-L-methionine <=> Protein N6,N6,N6-trimethyl-L-lysine + S-Adenosyl-L-homocysteine  (cytosol)
   Genes: EC2845350_RS13590

4. S-Adenosyl-L-methionine:calmodulin-L-lysine N6-methyltransferase (CLYSMT)
   S-Adenosyl-L-methionine + Calmodulin L-lysine <=> S-Adenosyl-L-homocysteine + Calmodulin N6-methyl-L-lysine + H+  (cytosol)
   Genes: EC2845350_RS13590

5. S-adenosyl-L-methionine:16-methoxy-2,3-dihydro-3-hydroxytabersonine N-methyltransferase (MDHHTMT)
   16-Methoxy-2,3-dihydro-3-hydroxytabersonine + S-Adenosyl-L-methionine <=> S-Adenosyl-L-homocysteine + Deacetoxyvindoline + H+  (cytosol)
   Genes: EC2845350_RS01345 or WP_000805497.1

6. S-Adenosyl-L-methionine:5,7,4-trihydroxyflavone 4-O-methyltransferase (SMTHFMT)
   S-Adenosyl-L-methionine + Apigenin <=> Acacetin + S-Adenosyl-L-homocysteine + H+  (cytosol)
   Genes: WP_000098896.1 or EC2845350_RS10325

7. hydroxycinnamoyl-CoA:anthocyanidin 3,5-diglucoside 5-O-glucoside-6-O-hydroxycinnamoyltransferase (HCCOAHCLT)
   Caffeoyl-CoA + Pelargonidin 3,5-di-beta-D-glucoside <=> CoA + H+ + Pelargonidin 3-glucoside 5-caffeoylglucoside  (cytosol)
   Genes: EC2845350_RS21775

8. hydroxycinnamoyl-CoA:anthocyanidin 3,5-diglucoside 5-O-glucoside-6-O-hydroxycinnamoyltransferase (HCCOAHCMLT)
   Caffeoyl-CoA + Delphinidin 3,5-diglucoside <=> CoA + Delphinidin 3-glucoside 5-caffoyl-glucoside + H+  (cytosol)
   Genes: EC2845350_RS21775

9. hydroxycinnamoyl-CoA:anthocyanidin 3,5-diglucoside 5-O-glucoside-6-O-hydroxycinnamoyltransferase (HCCOAHCT)
   4-coumaroyl-CoA(4-) + Pelargonidin 3,5-di-beta-D-glucoside <=> Pelargonidin 3-O-beta-D-glucoside 5-O-(6-coumaroyl-beta-D-glucoside) + CoA  (cytosol)
   Genes: EC2845350_RS21775

10. hydroxycinnamoyl-CoA:anthocyanidin 3,5-diglucoside 5-O-glucoside-6-O-hydroxycinnamoyltransferase (HCLCOAHCT)
   4-coumaroyl-CoA(4-) + Delphinidin 3,5-diglucoside <=> Delphinidin 3-O-beta-D-glucoside 5-O-(6-coumaroyl-beta-D-glucoside) + CoA  (cytosol)
   Genes: EC2845350_RS21775

11. hydroxycinnamoyl-CoA:anthocyanidin 3,5-diglucoside 5-O-glucoside-6-O-hydroxycinnamoyltransferase (HCMLCOAHCLT)
   Caffeoyl-CoA + Cyanin <=> Cyanidin 3-glucoside 5-caffeoylglucoside + CoA + H+  (cytosol)
   Genes: EC2845350_RS21775

12. hydroxycinnamoyl-CoA:anthocyanidin 3,5-diglucoside 5-O-glucoside-6-O-hydroxycinnamoyltransferase (HCMLCOAHCT)
   4-coumaroyl-CoA(4-) + Cyanin <=> Cyanidin 3-O-beta-D-glucoside 5-O-(6-coumaroyl-beta-D-glucoside) + CoA  (cytosol)
   Genes: EC2845350_RS21775

13. Kievitone-hydrate hydro-lyase (KVTNHHL)
   Kievitone hydrate <=> H2O + Kievitone  (cytosol)
   Genes: EC2845350_RS08345

14. 4-Methylumbelliferyl-acetate acylhydrolase (MBFRLAAH)
   4-Methylumbelliferyl acetate + H2O <=> Acetate + H+ + Hymecromone  (cytosol)
   Genes: EC2845350_RS03205 or WP_001399998.1

15. Malonyl-CoA:anthranilate N-malonyltransferase (MCOAMT)
   anthranilate + Malonyl-CoA <=> CoA + N-Malonylanthranilate  (cytosol)
   Genes: WP_001186650.1 or EC2845350_RS01500

16. (R)-mandelate:NAD+ 2-oxidoreductase (MNDLTOR)
   NAD+ + (R)-Mandelate <=> Benzoylformate + H+ + NADH  (cytosol)
   Genes: WP_000799956.1 or EC2845350_RS20220

17. quercetin:oxygen 2,3-oxidoreductase (decyclizing) (QRCTNOR)
   O2 + Quercetin <=> 2-Protocatechoylphloroglucinolcarboxylate + carbon monoxide  (cytosol)
   Genes: WP_001401237.1

18. (R)-(+)-Citronellal:NAD+ Oxidoreductase (RCTRNLOR)
   H2O + NAD+ + (R)-(+)-Citronellal <=> Citronellate + 2 H+ + NADH  (cytosol)
   Genes: EC2845350_RS20220 or WP_000799956.1

19. (S)-(-)-Citronellal:NAD+ Oxidoreductase (SCTRNLOR)
   H2O + NAD+ + (S)-3,7-Dimethyloct-6-enal <=> Citronellate + 2 H+ + NADH  (cytosol)
   Genes: EC2845350_RS20220 or WP_000799956.1

20. thiomorpholine-3-carboxylate:NADP+ 5,6-oxidoreductase (TMCOR)
   NADP+ + Thiomorpholine 3-carboxylate <=> 3,4-Dehydrothiomorpholine-3-carboxylate + H+ + NADPH  (cytosol)
   Genes: WP_001719938.1 or WP_001028095.1 or EC2845350_RS06350

21. thiomorpholine-3-carboxylate:NAD+ 5,6-oxidoreductase (TMRPNCOR)
   NAD+ + Thiomorpholine 3-carboxylate <=> 3,4-Dehydrothiomorpholine-3-carboxylate + H+ + NADH  (cytosol)
   Genes: WP_001719938.1 or EC2845350_RS06350 or WP_001028095.1

22. violaxanthin-neoxanthin isomerase (epoxide-opening) (VXNTHNNI)
   Violaxanthin <=> Neoxanthin  (cytosol)
   Genes: EC2845350_RS04890 or EC2845350_RS25725

23. violaxanthin-neoxanthin isomerase (epoxide-opening) (VXTHNNXI)
   9-cis-Neoxanthin <=> 9-cis-Violaxanthin  (cytosol)
   Genes: EC2845350_RS04890 or EC2845350_RS25725